One subsystem of Path2Models BMID000000140981, a genome-scale metabolic model of Nautilia profundicola (strain ATCC BAA-1463 / DSM 18972 / AmH): 3 reactions and 5 genes.
The model assigns no subsystems; reactions are grouped by the KEGG pathway of their KEGG reaction, so a group may be only a fragment of its pathway. Arrows are two-way because the pipeline did not curate directions.

1. alpha-D-Glucose 1-phosphate 1,6-phosphomutase, EC 5.4.2.2, 5.4.2.5
   beta-D-glucose 6-phosphate(2-) <-> alpha-D-glucose 1-phosphate(2-)  (intracellular)
   Genes: NAMH_1240

2. 1D-myo-inositol-3-phosphate lyase (isomerizing), EC 5.5.1.4
   beta-D-glucose 6-phosphate(2-) <-> 1D-myo-inositol 3-phosphate(2-)  (intracellular)

3. 1D-myo-Inositol 3-phosphate phosphohydrolase, EC 3.1.3.25
   H2O + 1D-myo-inositol 3-phosphate(2-) <-> myo-inositol + phosphate  (intracellular)
   Genes: NAMH_0052 or NAMH_0966 or MetaCyc_GH7N_52_MONOMER or MetaCyc_GH7N_963_MONOMER

Genes: NAMH_0052, NAMH_0966, MetaCyc_GH7N_52_MONOMER, MetaCyc_GH7N_963_MONOMER, NAMH_1240

Subsystem: Streptomycin biosynthesis